A KEGG organism pathway
Organism: Halomonas sp. SS10-MC5 (Prokaryotes > Bacteria > other Gammaproteobacteria > Halomonas)
Genes are placed on KEGG's reference pathway by orthology. The organism may not use every step.

[Reaction sequence 1]
Step 1: Pyruvate + Thiamin diphosphate => 2-(alpha-Hydroxyethyl)thiamine diphosphate. Pyruvate + Thiamin diphosphate <=> 2-(alpha-Hydroxyethyl)thiamine diphosphate + CO2 (R00014, EC 1.2.4.1). Catalysed by pyruvate dehydrogenase E1 component subunit beta: I4484_08940; pyruvate dehydrogenase E1 component: aceE (I4484_04305).
Step 2: 2-(alpha-Hydroxyethyl)thiamine diphosphate + Enzyme N6-(lipoyl)lysine <=> [Dihydrolipoyllysine-residue acetyltransferase] S-acetyldihydrolipoyllysine + Thiamin diphosphate (R03270, EC 1.2.4.1). Catalysed by pyruvate dehydrogenase E1 component subunit beta: I4484_08940; pyruvate dehydrogenase E1 component: aceE.
Step 3: [Dihydrolipoyllysine-residue acetyltransferase] S-acetyldihydrolipoyllysine => Acetyl-CoA + Enzyme N6-(dihydrolipoyl)lysine. Acetyl-CoA + Enzyme N6-(dihydrolipoyl)lysine <=> CoA + [Dihydrolipoyllysine-residue acetyltransferase] S-acetyldihydrolipoyllysine (R02569, EC 2.3.1.12). Catalysed by pyruvate dehydrogenase E2 component (dihydrolipoyllysine-residue acetyltransferase): I4484_08945, aceF (I4484_04310).
  Alternative to steps 1-3: Pyruvate => Acetyl-CoA. Pyruvate + CoA + NAD+ <=> Acetyl-CoA + CO2 + NADH + H+ (R00209, EC 1.2.1.104). Catalysed by pyruvate dehydrogenase E1 component subunit beta: I4484_08940; pyruvate dehydrogenase E1 component: aceE; dihydrolipoyl dehydrogenase: lpdA (I4484_07080), I4484_17165, I4484_03400; pyruvate dehydrogenase E2 component (dihydrolipoyllysine-residue acetyltransferase): I4484_08945, aceF.
Step 4: Enzyme N6-(dihydrolipoyl)lysine <=> Enzyme N6-(lipoyl)lysine. Enzyme N6-(dihydrolipoyl)lysine + NAD+ <=> Enzyme N6-(lipoyl)lysine + NADH + H+ (R07618, EC 1.8.1.4). Catalysed by dihydrolipoyl dehydrogenase: lpdA, I4484_17165, I4484_03400.

[Reaction sequence 2]
Step 1: Octanoyl-[acp] => [Lipoyl-carrier protein E2]-N6-octanoyl-L-lysine. Octanoyl-[acp] + Lipoyl-carrier protein E2 <=> [Lipoyl-carrier protein E2]-N6-octanoyl-L-lysine + Acyl-carrier protein (R12427, EC 2.3.1.181). Catalysed by lipoyl(octanoyl) transferase: lipB (I4484_13170).
Step 2: [Lipoyl-carrier protein E2]-N6-octanoyl-L-lysine => Enzyme N6-(dihydrolipoyl)lysine. [Lipoyl-carrier protein E2]-N6-octanoyl-L-lysine + [Fe-S] cluster scaffold protein carrying a [4Fe-4S]2+ cluster + 2 S-Adenosyl-L-methionine + 2 Reduced [2Fe-2S] ferredoxin + 8 H+ <=> Enzyme N6-(dihydrolipoyl)lysine + [Fe-S] cluster scaffold protein + 2 Hydrogen sulfide + 4 Fe2+ + 2 L-Methionine + 2 5'-Deoxyadenosine + 2 Oxidized [2Fe-2S] ferredoxin (R12423, EC 2.8.1.8). Catalysed by lipoyl synthase: lipA (I4484_13165).
Step 3: From the substrate of step 1: Octanoyl-[acp] => [Glycine cleavage system H]-N6-octanoyl-L-lysine. Octanoyl-[acp] + Glycine cleavage system H <=> [Glycine cleavage system H]-N6-octanoyl-L-lysine + Acyl-carrier protein (R12428, EC 2.3.1.181). Catalysed by lipoyl(octanoyl) transferase: lipB.
Step 4: [Glycine cleavage system H]-N6-octanoyl-L-lysine => Dihydrolipoylprotein. [Glycine cleavage system H]-N6-octanoyl-L-lysine + [Fe-S] cluster scaffold protein carrying a [4Fe-4S]2+ cluster + 2 S-Adenosyl-L-methionine + 2 Reduced [2Fe-2S] ferredoxin + 8 H+ <=> Dihydrolipoylprotein + [Fe-S] cluster scaffold protein + 2 Hydrogen sulfide + 4 Fe2+ + 2 L-Methionine + 2 5'-Deoxyadenosine + 2 Oxidized [2Fe-2S] ferredoxin (R12424, EC 2.8.1.8). Catalysed by lipoyl synthase: lipA.

[Reaction sequence 3]
Step 1: Glycine + Lipoylprotein <=> [Protein]-S8-aminomethyldihydrolipoyllysine + CO2 (R03425, EC 1.4.4.2). Catalysed by glycine cleavage system P protein (glycine dehydrogenase): gcvP (I4484_11395).
Step 2: [Protein]-S8-aminomethyldihydrolipoyllysine + Tetrahydrofolate <=> Dihydrolipoylprotein + 5,10-Methylenetetrahydrofolate + Ammonia (R04125, EC 2.1.2.10). Catalysed by glycine cleavage system T protein (aminomethyltransferase): gcvT (I4484_11380).
Step 3: Dihydrolipoylprotein <=> Lipoylprotein. Dihydrolipoylprotein + NAD+ <=> Lipoylprotein + NADH + H+ (R03815, EC 1.8.1.4). Catalysed by dihydrolipoyl dehydrogenase: lpdA, I4484_17165, I4484_03400.
Step 4: From the substrate of step 2: Glycine + Tetrahydrofolate => Ammonia + 5,10-Methylenetetrahydrofolate. Glycine + Tetrahydrofolate + NAD+ <=> 5,10-Methylenetetrahydrofolate + Ammonia + CO2 + NADH + H+ (R01221, EC 1.4.1.27). Catalysed by glycine cleavage system P protein (glycine dehydrogenase): gcvP; dihydrolipoyl dehydrogenase: lpdA, I4484_17165, I4484_03400; glycine cleavage system T protein (aminomethyltransferase): gcvT; glycine cleavage system H protein: gcvH (I4484_11390).

[Further reactions]
  Links Enzyme N6-(dihydrolipoyl)lysine + 2-Methylpropanoyl-CoA and [Dihydrolipoyllysine-residue (2-methylpropanoyl)transferase] S-(2-methylpropanoyl)dihydrolipoyllysine. 2-Methylpropanoyl-CoA + Enzyme N6-(dihydrolipoyl)lysine <=> CoA + [Dihydrolipoyllysine-residue (2-methylpropanoyl)transferase] S-(2-methylpropanoyl)dihydrolipoyllysine (R02662, EC 2.3.1.168). Catalysed by 2-oxoisovalerate dehydrogenase E2 component (dihydrolipoyl transacylase): I4484_10510.
  Links Enzyme N6-(dihydrolipoyl)lysine + (S)-2-Methylbutanoyl-CoA and [Dihydrolipoyllysine-residue (2-methylpropanoyl)transferase] S-(2-methylbutanoyl)dihydrolipoyllysine. (S)-2-Methylbutanoyl-CoA + Enzyme N6-(dihydrolipoyl)lysine <=> CoA + [Dihydrolipoyllysine-residue (2-methylpropanoyl)transferase] S-(2-methylbutanoyl)dihydrolipoyllysine (R03174, EC 2.3.1.168). Catalysed by 2-oxoisovalerate dehydrogenase E2 component (dihydrolipoyl transacylase): I4484_10510.
  Links Enzyme N6-(dihydrolipoyl)lysine + 3-Methylbutanoyl-CoA and [Dihydrolipoyllysine-residue (2-methylpropanoyl)transferase] S-(3-methylbutanoyl)dihydrolipoyllysine. 3-Methylbutanoyl-CoA + Enzyme N6-(dihydrolipoyl)lysine <=> CoA + [Dihydrolipoyllysine-residue (2-methylpropanoyl)transferase] S-(3-methylbutanoyl)dihydrolipoyllysine (R04097, EC 2.3.1.168). Catalysed by 2-oxoisovalerate dehydrogenase E2 component (dihydrolipoyl transacylase): I4484_10510.
  2-Oxoglutarate + Thiamin diphosphate => 3-Carboxy-1-hydroxypropyl-ThPP. 2-Oxoglutarate + Thiamin diphosphate <=> 3-Carboxy-1-hydroxypropyl-ThPP + CO2 (R00621, EC 1.2.4.2). Catalysed by 2-oxoglutarate dehydrogenase E1 component: I4484_07070.
  3-Carboxy-1-hydroxypropyl-ThPP + Enzyme N6-(lipoyl)lysine <=> [Dihydrolipoyllysine-residue succinyltransferase] S-succinyldihydrolipoyllysine + Thiamin diphosphate (R03316, EC 1.2.4.2). Catalysed by 2-oxoglutarate dehydrogenase E1 component: I4484_07070.
  Links Thiamin diphosphate + 3-Methyl-2-oxobutanoic acid and 2-Methyl-1-hydroxypropyl-ThPP. 3-Methyl-2-oxobutanoic acid + Thiamin diphosphate <=> 2-Methyl-1-hydroxypropyl-ThPP + CO2 (R07599, EC 1.2.4.4). Catalysed by 2-oxoisovalerate dehydrogenase E1 component subunit alpha: I4484_10500; 2-oxoisovalerate dehydrogenase E1 component subunit beta: I4484_10505.
  Links 2-Methyl-1-hydroxypropyl-ThPP + Enzyme N6-(lipoyl)lysine and Thiamin diphosphate + [Dihydrolipoyllysine-residue (2-methylpropanoyl)transferase] S-(2-methylpropanoyl)dihydrolipoyllysine. 2-Methyl-1-hydroxypropyl-ThPP + Enzyme N6-(lipoyl)lysine <=> [Dihydrolipoyllysine-residue (2-methylpropanoyl)transferase] S-(2-methylpropanoyl)dihydrolipoyllysine + Thiamin diphosphate (R07600, EC 1.2.4.4). Catalysed by 2-oxoisovalerate dehydrogenase E1 component subunit alpha: I4484_10500; 2-oxoisovalerate dehydrogenase E1 component subunit beta: I4484_10505.
  Links Thiamin diphosphate + 4-Methyl-2-oxopentanoate and 3-Methyl-1-hydroxybutyl-ThPP. 4-Methyl-2-oxopentanoate + Thiamin diphosphate <=> 3-Methyl-1-hydroxybutyl-ThPP + CO2 (R07601, EC 1.2.4.4). Catalysed by 2-oxoisovalerate dehydrogenase E1 component subunit alpha: I4484_10500; 2-oxoisovalerate dehydrogenase E1 component subunit beta: I4484_10505.
  Links 3-Methyl-1-hydroxybutyl-ThPP + Enzyme N6-(lipoyl)lysine and Thiamin diphosphate + [Dihydrolipoyllysine-residue (2-methylpropanoyl)transferase] S-(3-methylbutanoyl)dihydrolipoyllysine. 3-Methyl-1-hydroxybutyl-ThPP + Enzyme N6-(lipoyl)lysine <=> [Dihydrolipoyllysine-residue (2-methylpropanoyl)transferase] S-(3-methylbutanoyl)dihydrolipoyllysine + Thiamin diphosphate (R07602, EC 1.2.4.4). Catalysed by 2-oxoisovalerate dehydrogenase E1 component subunit alpha: I4484_10500; 2-oxoisovalerate dehydrogenase E1 component subunit beta: I4484_10505.
  Links Thiamin diphosphate + (S)-3-Methyl-2-oxopentanoic acid and 2-Methyl-1-hydroxybutyl-ThPP. (S)-3-Methyl-2-oxopentanoic acid + Thiamin diphosphate <=> 2-Methyl-1-hydroxybutyl-ThPP + CO2 (R07603, EC 1.2.4.4). Catalysed by 2-oxoisovalerate dehydrogenase E1 component subunit alpha: I4484_10500; 2-oxoisovalerate dehydrogenase E1 component subunit beta: I4484_10505.
  Links 2-Methyl-1-hydroxybutyl-ThPP + Enzyme N6-(lipoyl)lysine and Thiamin diphosphate + [Dihydrolipoyllysine-residue (2-methylpropanoyl)transferase] S-(2-methylbutanoyl)dihydrolipoyllysine. 2-Methyl-1-hydroxybutyl-ThPP + Enzyme N6-(lipoyl)lysine <=> [Dihydrolipoyllysine-residue (2-methylpropanoyl)transferase] S-(2-methylbutanoyl)dihydrolipoyllysine + Thiamin diphosphate (R07604, EC 1.2.4.4). Catalysed by 2-oxoisovalerate dehydrogenase E1 component subunit alpha: I4484_10500; 2-oxoisovalerate dehydrogenase E1 component subunit beta: I4484_10505.
  [Dihydrolipoyllysine-residue succinyltransferase] S-glutaryldihydrolipoyllysine => Enzyme N6-(dihydrolipoyl)lysine + Glutaryl-CoA. Glutaryl-CoA + Enzyme N6-(dihydrolipoyl)lysine <=> CoA + [Dihydrolipoyllysine-residue succinyltransferase] S-glutaryldihydrolipoyllysine (R02571, EC 2.3.1.61). Catalysed by 2-oxoglutarate dehydrogenase E2 component (dihydrolipoamide succinyltransferase): odhB (I4484_07075).
  [Dihydrolipoyllysine-residue succinyltransferase] S-succinyldihydrolipoyllysine => Succinyl-CoA + Enzyme N6-(dihydrolipoyl)lysine. Succinyl-CoA + Enzyme N6-(dihydrolipoyl)lysine <=> CoA + [Dihydrolipoyllysine-residue succinyltransferase] S-succinyldihydrolipoyllysine (R02570, EC 2.3.1.61). Catalysed by 2-oxoglutarate dehydrogenase E2 component (dihydrolipoamide succinyltransferase): odhB.

Name of this pathway: Lipoic acid metabolism - Halomonas sp. SS10-MC5
KEGG pathway hcam00785
Class: Metabolism > Metabolism of cofactors and vitamins

[Modules complete in this genome]
  Glycine cleavage system (M00621)
  Pyruvate oxidation, pyruvate => acetyl-CoA (M00307)
  Lipoic acid biosynthesis, plants and bacteria, octanoyl-ACP => dihydrolipoyl-E2/H (M00881)
